Pathway: Metabolic pathways - Artibeus jamaicensis (Jamaican fruit-eating bat) (part 3 of 14)
KEGG pathway ajm01100
Organism: Artibeus jamaicensis (Jamaican fruit-eating bat) (Eukaryotes > Animals > Mammals > Chiroptera)
Projected from a reference pathway through KEGG orthologs, so not all of it need apply to this organism.

## N-glycan biosynthesis, complex type (module M00075, complete in this genome)
9) (Gal)2 (GlcNAc)4 (LFuc)1 (Man)3 (Asn)1 <=> DS 3. 2 CMP-N-acetylneuraminate + G00017 <=> 2 CMP + DS 3 (R05990, EC 2.4.3.1). Catalysed by beta-galactoside alpha-2,6-sialyltransferase (sialyltransferase 1): ST6GAL1 (119039092).

## Adenine ribonucleotide degradation, AMP => Urate (module M00958, complete in this genome)
1) AMP <=> IMP. AMP + H2O <=> IMP + Ammonia (R00181, EC 3.5.4.6). Catalysed by AMP deaminase: AMPD3 (119040766), AMPD1 (119041716), AMPD2 (119054538).
2) IMP <=> Inosine. IMP + H2O <=> Inosine + Orthophosphate (R01126, EC 3.1.3.5). Catalysed by 5'-nucleotidase: NT5C1B (119053991), NT5C1A (119056711), NT5C (119058549), NT5C2 (119059641), NT5M (119062265); 5'-nucleotidase: NT5E (119048249).
3) From the substrate of step 1: AMP <=> Adenosine. AMP + H2O <=> Adenosine + Orthophosphate (R00183, EC 3.1.3.5). Catalysed by 5'-nucleotidase: NT5C1B, NT5C1A, NT5C, NT5C2, NT5M; 5'-nucleotidase: NT5E.
4) Adenosine <=> Inosine. Adenosine + H2O <=> Inosine + Ammonia (R01560, EC 3.5.4.4). Catalysed by adenosine deaminase: ADA (119063284); purine-nucleoside/S-methyl-5'-thioadenosine phosphorylase / adenosine deaminase: LACC1; adenosine deaminase CECR1: ADA2 (119044378).
5) Inosine <=> Hypoxanthine. Inosine + Orthophosphate <=> Hypoxanthine + alpha-D-Ribose 1-phosphate (R01863, EC 2.4.2.1). Catalysed by purine-nucleoside phosphorylase: PNP (119036624); purine-nucleoside/S-methyl-5'-thioadenosine phosphorylase / adenosine deaminase: LACC1.
6) Hypoxanthine <=> Xanthine. Hypoxanthine + NAD+ + H2O <=> Xanthine + NADH + H+ (R01768, EC 1.17.1.4). Catalysed by xanthine dehydrogenase/oxidase: XDH (119050452). Alternatively: Hypoxanthine + Oxygen + H2O <=> Xanthine + Hydrogen peroxide (R01769, EC 1.17.3.2). Catalysed by xanthine dehydrogenase/oxidase: XDH.
7) Xanthine <=> Urate. Xanthine + NAD+ + H2O <=> Urate + NADH + H+ (R02103, EC 1.17.1.4). Catalysed by xanthine dehydrogenase/oxidase: XDH. Alternatively: Xanthine + H2O + Oxygen <=> Urate + Hydrogen peroxide (R02107, EC 1.17.3.2). Catalysed by xanthine dehydrogenase/oxidase: XDH.

## Deoxyribonucleotide biosynthesis, ADP/GDP/CDP/UDP => dATP/dGTP/dCTP/dUTP (module M00053, complete in this genome)
1) ADP <=> dADP. dADP + Thioredoxin disulfide + H2O <=> Thioredoxin + ADP (R02017, EC 1.17.4.1). Catalysed by ribonucleoside-diphosphate reductase subunit M1: RRM1 (119042096); ribonucleoside-diphosphate reductase subunit M2: RRM2B (119040393), RRM2 (119054007).
2) dADP <=> dATP. ATP + dADP <=> ADP + dATP (R01137, EC 2.7.4.6). Catalysed by nucleoside-diphosphate kinase: 119034522, 119034523, NME6 (119036676), NME1 (119037436), 119037437, NME3 (119058172), NME4 (119058190), 119063952, NME7 (119065452); adenylate/nucleoside-diphosphate kinase: AK9 (119059421).
3) New starting compound: GDP <=> dGDP. dGDP + Thioredoxin disulfide + H2O <=> GDP + Thioredoxin (R02019, EC 1.17.4.1). Catalysed by ribonucleoside-diphosphate reductase subunit M1: RRM1; ribonucleoside-diphosphate reductase subunit M2: RRM2B, RRM2.
4) dGDP <=> dGTP. ATP + dGDP <=> ADP + dGTP (R01857, EC 2.7.4.6). Catalysed by nucleoside-diphosphate kinase: 119034522, 119034523, NME6, NME1, 119037437, NME3, NME4, 119063952, NME7; adenylate/nucleoside-diphosphate kinase: AK9.
5) New starting compound: CDP <=> dCDP. dCDP + Thioredoxin disulfide + H2O <=> Thioredoxin + CDP (R02024, EC 1.17.4.1). Catalysed by ribonucleoside-diphosphate reductase subunit M1: RRM1; ribonucleoside-diphosphate reductase subunit M2: RRM2B, RRM2.
6) dCDP <=> dCTP. ATP + dCDP <=> ADP + dCTP (R02326, EC 2.7.4.6). Catalysed by nucleoside-diphosphate kinase: 119034522, 119034523, NME6, NME1, 119037437, NME3, NME4, 119063952, NME7; adenylate/nucleoside-diphosphate kinase: AK9.
7) New starting compound: UDP <=> dUDP. dUDP + Thioredoxin disulfide + H2O <=> Thioredoxin + UDP (R02018, EC 1.17.4.1). Catalysed by ribonucleoside-diphosphate reductase subunit M1: RRM1; ribonucleoside-diphosphate reductase subunit M2: RRM2B, RRM2.
8) dUDP <=> dUTP. ATP + dUDP <=> ADP + dUTP (R02331, EC 2.7.4.6). Catalysed by nucleoside-diphosphate kinase: 119034522, 119034523, NME6, NME1, 119037437, NME3, NME4, 119063952, NME7; adenylate/nucleoside-diphosphate kinase: AK9.

## beta-Oxidation, peroxisome, VLCFA (module M00861, complete in this genome)
1) (6Z,9Z,12Z,15Z,18Z,21Z)-Tetracosahexaenoyl-CoA => (2E,6Z,9Z,12Z,15Z,18Z,21Z)-Tetracosaheptaenoyl-CoA. (6Z,9Z,12Z,15Z,18Z,21Z)-Tetracosahexaenoyl-CoA + Oxygen <=> (2E,6Z,9Z,12Z,15Z,18Z,21Z)-Tetracosaheptaenoyl-CoA + Hydrogen peroxide (R07934, EC 1.3.3.6). Catalysed by acyl-CoA oxidase: ACOX3, ACOX1, 119059070.
2) (2E,6Z,9Z,12Z,15Z,18Z,21Z)-Tetracosaheptaenoyl-CoA => (3R,6Z,9Z,12Z,15Z,18Z,21Z)-3-Hydroxytetracosahexaenoyl-CoA. (3R,6Z,9Z,12Z,15Z,18Z,21Z)-3-Hydroxytetracosahexaenoyl-CoA <=> (2E,6Z,9Z,12Z,15Z,18Z,21Z)-Tetracosaheptaenoyl-CoA + H2O (R07935, EC 4.2.1.119). Catalysed by (3R)-3-hydroxyacyl-CoA dehydrogenase / 3a,7a,12a-trihydroxy-5b-cholest-24-enoyl-CoA hydratase / enoyl-CoA hydratase 2: HSD17B4 (119051192).
3) (3R,6Z,9Z,12Z,15Z,18Z,21Z)-3-Hydroxytetracosahexaenoyl-CoA => (6Z,9Z,12Z,15Z,18Z,21Z)-3-Oxotetracosahexaenoyl-CoA. (3R,6Z,9Z,12Z,15Z,18Z,21Z)-3-Hydroxytetracosahexaenoyl-CoA + NAD+ <=> (6Z,9Z,12Z,15Z,18Z,21Z)-3-Oxotetracosahexaenoyl-CoA + NADH + H+ (R07936, EC 1.1.1.-). Catalysed by (3R)-3-hydroxyacyl-CoA dehydrogenase / 3a,7a,12a-trihydroxy-5b-cholest-24-enoyl-CoA hydratase / enoyl-CoA hydratase 2: HSD17B4.
4) (6Z,9Z,12Z,15Z,18Z,21Z)-3-Oxotetracosahexaenoyl-CoA => (4Z,7Z,10Z,13Z,16Z,19Z)-Docosahexaenoyl-CoA. (4Z,7Z,10Z,13Z,16Z,19Z)-Docosahexaenoyl-CoA + Acetyl-CoA <=> CoA + (6Z,9Z,12Z,15Z,18Z,21Z)-3-Oxotetracosahexaenoyl-CoA (R07937, EC 2.3.1.16, 2.3.1.176). Catalysed by acetyl-CoA acyltransferase 1: ACAA1; sterol carrier protein 2: SCP2 (119061438).
5) New starting compound: (6Z,9Z,12Z,15Z,18Z)-Tetracosapentaenoyl-CoA => (2E,6Z,9Z,12Z,15Z,18Z)-Tetracosahexaenoyl-CoA. (6Z,9Z,12Z,15Z,18Z)-Tetracosapentaenoyl-CoA + Oxygen <=> (2E,6Z,9Z,12Z,15Z,18Z)-Tetracosahexaenoyl-CoA + Hydrogen peroxide (R07950, EC 1.3.3.6). Catalysed by acyl-CoA oxidase: ACOX3, ACOX1, 119059070.
6) (2E,6Z,9Z,12Z,15Z,18Z)-Tetracosahexaenoyl-CoA => (3R,6Z,9Z,12Z,15Z,18Z)-3-Hydroxytetracosapentaenoyl-CoA. (3R,6Z,9Z,12Z,15Z,18Z)-3-Hydroxytetracosapentaenoyl-CoA <=> (2E,6Z,9Z,12Z,15Z,18Z)-Tetracosahexaenoyl-CoA + H2O (R07951, EC 4.2.1.119). Catalysed by (3R)-3-hydroxyacyl-CoA dehydrogenase / 3a,7a,12a-trihydroxy-5b-cholest-24-enoyl-CoA hydratase / enoyl-CoA hydratase 2: HSD17B4.
7) (3R,6Z,9Z,12Z,15Z,18Z)-3-Hydroxytetracosapentaenoyl-CoA => (6Z,9Z,12Z,15Z,18Z)-3-Oxotetracosapentaenoyl-CoA. (3R,6Z,9Z,12Z,15Z,18Z)-3-Hydroxytetracosapentaenoyl-CoA + NAD+ <=> (6Z,9Z,12Z,15Z,18Z)-3-Oxotetracosapentaenoyl-CoA + NADH + H+ (R07952, EC 1.1.1.-). Catalysed by (3R)-3-hydroxyacyl-CoA dehydrogenase / 3a,7a,12a-trihydroxy-5b-cholest-24-enoyl-CoA hydratase / enoyl-CoA hydratase 2: HSD17B4.
8) (6Z,9Z,12Z,15Z,18Z)-3-Oxotetracosapentaenoyl-CoA => (4Z,7Z,10Z,13Z,16Z)-Docosapentaenoyl-CoA. (4Z,7Z,10Z,13Z,16Z)-Docosapentaenoyl-CoA + Acetyl-CoA <=> CoA + (6Z,9Z,12Z,15Z,18Z)-3-Oxotetracosapentaenoyl-CoA (R07953, EC 2.3.1.16, 2.3.1.176). Catalysed by acetyl-CoA acyltransferase 1: ACAA1; sterol carrier protein 2: SCP2.

## Heme biosynthesis, animals and fungi, glycine => heme (module M00868, complete in this genome)
1) Glycine <=> 5-Aminolevulinate. Succinyl-CoA + Glycine <=> 5-Aminolevulinate + CoA + CO2 (R00830, EC 2.3.1.37). Catalysed by 5-aminolevulinate synthase: ALAS1 (119036597), ALAS2 (119055496).
2) 5-Aminolevulinate <=> Porphobilinogen. 2 5-Aminolevulinate <=> Porphobilinogen + 2 H2O (R00036, EC 4.2.1.24). Catalysed by porphobilinogen synthase: ALAD (119044920).
3) Porphobilinogen <=> Hydroxymethylbilane. 4 Porphobilinogen + H2O <=> Hydroxymethylbilane + 4 Ammonia (R00084, EC 2.5.1.61). Catalysed by hydroxymethylbilane synthase: HMBS (119050785).
4) Hydroxymethylbilane <=> Uroporphyrinogen III. Hydroxymethylbilane <=> Uroporphyrinogen III + H2O (R03165, EC 4.2.1.75). Catalysed by uroporphyrinogen-III synthase: UROS (119059509).
5) Uroporphyrinogen III <=> Coproporphyrinogen III. Uroporphyrinogen III <=> Coproporphyrinogen III + 4 CO2 (R03197, EC 4.1.1.37). Catalysed by uroporphyrinogen decarboxylase: UROD (119052472).
6) Coproporphyrinogen III <=> Protoporphyrinogen IX. Coproporphyrinogen III + Oxygen <=> Protoporphyrinogen IX + 2 CO2 + 2 H2O (R03220, EC 1.3.3.3). Catalysed by coproporphyrinogen III oxidase: CPOX (119047309).
7) Protoporphyrinogen IX <=> Protoporphyrin. Protoporphyrinogen IX + 3 Oxygen <=> Protoporphyrin + 3 Hydrogen peroxide (R03222, EC 1.3.3.4). Catalysed by protoporphyrinogen/coproporphyrinogen III oxidase: PPOX (119052596).
8) Protoporphyrin <=> Heme. Protoporphyrin + Fe2+ <=> Heme + 2 H+ (R00310, EC 4.98.1.1). Catalysed by protoporphyrin/coproporphyrin ferrochelatase: FECH (119054111).

## beta-Oxidation, peroxisome, tri/dihydroxycholestanoyl-CoA => choloyl/chenodeoxycholoyl-CoA (module M00862, complete in this genome)
1) (25S)-3alpha,7alpha,12alpha-Trihydroxy-5beta-cholestan-26-oyl-CoA <=> (24E)-3alpha,7alpha,12alpha-Trihydroxy-5beta-cholest-24-enoyl-CoA. (25S)-3alpha,7alpha,12alpha-Trihydroxy-5beta-cholestan-26-oyl-CoA + Acceptor <=> (24E)-3alpha,7alpha,12alpha-Trihydroxy-5beta-cholest-24-enoyl-CoA + Reduced acceptor (R08735, EC 1.17.99.3). Catalysed by 3alpha,7alpha,12alpha-trihydroxy-5beta-cholestanoyl-CoA 24-hydroxylase: ACOX2 (119043406).
2) (24E)-3alpha,7alpha,12alpha-Trihydroxy-5beta-cholest-24-enoyl-CoA <=> (24R,25R)-3alpha,7alpha,12alpha,24-Tetrahydroxy-5beta-cholestanoyl-CoA. (24R,25R)-3alpha,7alpha,12alpha,24-Tetrahydroxy-5beta-cholestanoyl-CoA <=> (24E)-3alpha,7alpha,12alpha-Trihydroxy-5beta-cholest-24-enoyl-CoA + H2O (R04813, EC 4.2.1.107). Catalysed by (3R)-3-hydroxyacyl-CoA dehydrogenase / 3a,7a,12a-trihydroxy-5b-cholest-24-enoyl-CoA hydratase / enoyl-CoA hydratase 2: HSD17B4.
3) (24R,25R)-3alpha,7alpha,12alpha,24-Tetrahydroxy-5beta-cholestanoyl-CoA <=> 3alpha,7alpha,12alpha-Trihydroxy-5beta-24-oxocholestanoyl-CoA. (24R,25R)-3alpha,7alpha,12alpha,24-Tetrahydroxy-5beta-cholestanoyl-CoA + NAD+ <=> 3alpha,7alpha,12alpha-Trihydroxy-5beta-24-oxocholestanoyl-CoA + NADH + H+ (R04812, EC 1.1.1.-). Catalysed by (3R)-3-hydroxyacyl-CoA dehydrogenase / 3a,7a,12a-trihydroxy-5b-cholest-24-enoyl-CoA hydratase / enoyl-CoA hydratase 2: HSD17B4.
4) 3alpha,7alpha,12alpha-Trihydroxy-5beta-24-oxocholestanoyl-CoA <=> Choloyl-CoA. Propanoyl-CoA + Choloyl-CoA <=> CoA + 3alpha,7alpha,12alpha-Trihydroxy-5beta-24-oxocholestanoyl-CoA (R03719, EC 2.3.1.176). Catalysed by sterol carrier protein 2: SCP2.
5) New starting compound: (25S)-3alpha,7alpha-Dihydroxy-5beta-cholestanoyl-CoA <=> (24E)-3alpha,7alpha-Dihydroxy-5beta-cholest-24-enoyl-CoA. (25S)-3alpha,7alpha-Dihydroxy-5beta-cholestanoyl-CoA + Acceptor <=> (24E)-3alpha,7alpha-Dihydroxy-5beta-cholest-24-enoyl-CoA + Reduced acceptor (R08740, EC 1.17.99.3). Catalysed by 3alpha,7alpha,12alpha-trihydroxy-5beta-cholestanoyl-CoA 24-hydroxylase: ACOX2.
6) (24E)-3alpha,7alpha-Dihydroxy-5beta-cholest-24-enoyl-CoA <=> (24R,25R)-3alpha,7alpha,24-Trihydroxy-5beta-cholestanoyl-CoA. (24E)-3alpha,7alpha-Dihydroxy-5beta-cholest-24-enoyl-CoA + H2O <=> (24R,25R)-3alpha,7alpha,24-Trihydroxy-5beta-cholestanoyl-CoA (R04809, EC 4.2.1.107). Catalysed by (3R)-3-hydroxyacyl-CoA dehydrogenase / 3a,7a,12a-trihydroxy-5b-cholest-24-enoyl-CoA hydratase / enoyl-CoA hydratase 2: HSD17B4.
7) (24R,25R)-3alpha,7alpha,24-Trihydroxy-5beta-cholestanoyl-CoA <=> 3alpha,7alpha-Dihydroxy-5beta-24-oxocholestanoyl-CoA. (24R,25R)-3alpha,7alpha,24-Trihydroxy-5beta-cholestanoyl-CoA + NAD+ <=> 3alpha,7alpha-Dihydroxy-5beta-24-oxocholestanoyl-CoA + NADH + H+ (R04810, EC 1.1.1.-). Catalysed by (3R)-3-hydroxyacyl-CoA dehydrogenase / 3a,7a,12a-trihydroxy-5b-cholest-24-enoyl-CoA hydratase / enoyl-CoA hydratase 2: HSD17B4.
8) 3alpha,7alpha-Dihydroxy-5beta-24-oxocholestanoyl-CoA <=> Chenodeoxycholoyl-CoA. Propanoyl-CoA + Chenodeoxycholoyl-CoA <=> CoA + 3alpha,7alpha-Dihydroxy-5beta-24-oxocholestanoyl-CoA (R04811, EC 2.3.1.176). Catalysed by sterol carrier protein 2: SCP2.

## NAD biosynthesis, tryptophan => quinolinate => NAD (module M00912, complete in this genome)
1) L-Tryptophan <=> L-Formylkynurenine. L-Tryptophan + Oxygen <=> L-Formylkynurenine (R00678, EC 1.13.11.11, 1.13.11.52). Catalysed by tryptophan 2,3-dioxygenase: TDO2 (119034626); indoleamine 2,3-dioxygenase: IDO2 (119064992), IDO1 (119065052).
2) L-Formylkynurenine <=> L-Kynurenine. L-Formylkynurenine + H2O <=> Formate + L-Kynurenine (R01959, EC 3.5.1.9). Catalysed by arylformamidase: AFMID (119058498).
3) L-Kynurenine <=> 3-Hydroxy-L-kynurenine. L-Kynurenine + Oxygen + NADPH + H+ <=> 3-Hydroxy-L-kynurenine + NADP+ + H2O (R01960, EC 1.14.13.9). Catalysed by kynurenine 3-monooxygenase: KMO (119035953).
4) 3-Hydroxy-L-kynurenine <=> 3-Hydroxyanthranilate. 3-Hydroxy-L-kynurenine + H2O <=> 3-Hydroxyanthranilate + L-Alanine (R02668, EC 3.7.1.3). Catalysed by kynureninase: KYNU (119047583).
5) 3-Hydroxyanthranilate <=> 2-Amino-3-carboxymuconate semialdehyde. 3-Hydroxyanthranilate + Oxygen <=> 2-Amino-3-carboxymuconate semialdehyde (R02665, EC 1.13.11.6). Catalysed by 3-hydroxyanthranilate 3,4-dioxygenase: HAAO (119061535).
6) 2-Amino-3-carboxymuconate semialdehyde <=> Quinolinate. Quinolinate + H2O <=> 2-Amino-3-carboxymuconate semialdehyde (R04293). Non-enzymatic.
7) Quinolinate <=> Nicotinate D-ribonucleotide. Nicotinate D-ribonucleotide + Diphosphate + CO2 <=> Quinolinate + 5-Phospho-alpha-D-ribose 1-diphosphate (R03348, EC 2.4.2.19). Catalysed by nicotinate-nucleotide pyrophosphorylase (carboxylating): 119058857.
8) Nicotinate D-ribonucleotide <=> Deamino-NAD+. ATP + Nicotinate D-ribonucleotide <=> Diphosphate + Deamino-NAD+ (R03005, EC 2.7.7.1, 2.7.7.18). Catalysed by nicotinamide mononucleotide adenylyltransferase: NMNAT3 (119044856), NMNAT2 (119049526), NMNAT1 (119064134).
9) Deamino-NAD+ <=> NAD+. ATP + Deamino-NAD+ + L-Glutamine + H2O <=> AMP + Diphosphate + NAD+ + L-Glutamate (R00257, EC 6.3.5.1). Catalysed by NAD+ synthase (glutamine-hydrolysing): NADSYN1 (119041868).

## Ubiquinone biosynthesis, eukaryotes, 4-hydroxybenzoate + polyprenyl-PP => ubiquinone (module M00128, complete in this genome)
1) 4-Hydroxybenzoate + all-trans-Polyprenyl diphosphate <=> 4-Hydroxy-3-polyprenylbenzoate. all-trans-Polyprenyl diphosphate + 4-Hydroxybenzoate <=> 4-Hydroxy-3-polyprenylbenzoate + Diphosphate (R05000, EC 2.5.1.39). Catalysed by 4-hydroxybenzoate polyprenyltransferase: COQ2 (119054616).
2) 4-Hydroxy-3-polyprenylbenzoate <=> 3,4-Dihydroxy-5-polyprenylbenzoate. 4-Hydroxy-3-polyprenylbenzoate + 2 Reduced [2Fe-2S] ferredoxin + Oxygen + 2 H+ <=> 3,4-Dihydroxy-5-polyprenylbenzoate + 2 Oxidized [2Fe-2S] ferredoxin + H2O (R08770, EC 1.14.15.45). Catalysed by 4-hydroxy-3-polyprenylbenzoate 5-hydroxylase / 2-methoxy-6-polyprenylphenol 4-hydroxylase: COQ6 (119036255).
3) 3,4-Dihydroxy-5-polyprenylbenzoate <=> 3-Methoxy-4-hydroxy-5-polyprenylbenzoate. 3,4-Dihydroxy-5-polyprenylbenzoate + S-Adenosyl-L-methionine <=> 3-Methoxy-4-hydroxy-5-polyprenylbenzoate + S-Adenosyl-L-homocysteine (R08771, EC 2.1.1.114). Catalysed by polyprenyldihydroxybenzoate methyltransferase / 3-demethylubiquinol 3-O-methyltransferase: COQ3 (119049487).
4) 3-Methoxy-4-hydroxy-5-polyprenylbenzoate <=> 2-Polyprenyl-6-methoxyphenol. 3-Methoxy-4-hydroxy-5-polyprenylbenzoate <=> 2-Polyprenyl-6-methoxyphenol + CO2 (R08772, EC 4.1.1.130). Catalysed by 4-hydroxy-3-methoxy-5-polyprenylbenzoate decarboxylase: COQ4 (119054031).
5) 2-Polyprenyl-6-methoxyphenol <=> 2-Methoxy-6-all-trans-polyprenyl-1,4-benzoquinol. 2-Polyprenyl-6-methoxyphenol + 2 Reduced [2Fe-2S] ferredoxin + Oxygen + 2 H+ <=> 2-Methoxy-6-all-trans-polyprenyl-1,4-benzoquinol + 2 Oxidized [2Fe-2S] ferredoxin + H2O (R13426, EC 1.14.15.46). Catalysed by 4-hydroxy-3-polyprenylbenzoate 5-hydroxylase / 2-methoxy-6-polyprenylphenol 4-hydroxylase: COQ6.
6) 2-Methoxy-6-all-trans-polyprenyl-1,4-benzoquinol <=> 5-Methoxy-2-methyl-3-(all-trans-polyprenyl)benzene-1,4-diol. S-Adenosyl-L-methionine + 2-Methoxy-6-all-trans-polyprenyl-1,4-benzoquinol <=> S-Adenosyl-L-homocysteine + 5-Methoxy-2-methyl-3-(all-trans-polyprenyl)benzene-1,4-diol (R09737, EC 2.1.1.201). Catalysed by 2-methoxy-6-polyprenyl-1,4-benzoquinol methylase: COQ5 (119057432).
7) 5-Methoxy-2-methyl-3-(all-trans-polyprenyl)benzene-1,4-diol => 2-Polyprenyl-3-methyl-6-methoxy-1,4-benzoquinone. Reaction R13456. No gene is listed for this step.
8) 2-Polyprenyl-3-methyl-6-methoxy-1,4-benzoquinone <=> 2-Polyprenyl-3-methyl-5-hydroxy-6-methoxy-1,4-benzoquinone. 2-Polyprenyl-3-methyl-6-methoxy-1,4-benzoquinone + NADH + Oxygen <=> 2-Polyprenyl-3-methyl-5-hydroxy-6-methoxy-1,4-benzoquinone + NAD+ + H2O (R13408, EC 1.14.13.253). Catalysed by 3-demethoxyubiquinone 3-hydroxylase (NADH): COQ7 (119055044).
9) 2-Polyprenyl-3-methyl-5-hydroxy-6-methoxy-1,4-benzoquinone <=> Ubiquinone. 2-Polyprenyl-3-methyl-5-hydroxy-6-methoxy-1,4-benzoquinone + S-Adenosyl-L-methionine <=> Ubiquinone + S-Adenosyl-L-homocysteine (R08781, EC 2.1.1.64). Catalysed by polyprenyldihydroxybenzoate methyltransferase / 3-demethylubiquinol 3-O-methyltransferase: COQ3.

## Tryptophan metabolism, tryptophan => kynurenine => 2-aminomuconate (module M00038, complete in this genome)
1) L-Tryptophan <=> L-Formylkynurenine. Reaction R00678 (TDO2, IDO2, IDO1), as in step 1 of module M00912.
2) L-Formylkynurenine <=> L-Kynurenine. Reaction R01959 (AFMID), as in step 2 of module M00912.
3) L-Kynurenine <=> 3-Hydroxy-L-kynurenine. Reaction R01960 (KMO), as in step 3 of module M00912.
4) 3-Hydroxy-L-kynurenine <=> 3-Hydroxyanthranilate. Reaction R02668 (KYNU), as in step 4 of module M00912.
5) 3-Hydroxyanthranilate <=> 2-Amino-3-carboxymuconate semialdehyde. Reaction R02665 (HAAO), as in step 5 of module M00912.
6) 2-Amino-3-carboxymuconate semialdehyde <=> 2-Aminomuconate semialdehyde. 2-Amino-3-carboxymuconate semialdehyde <=> 2-Aminomuconate semialdehyde + CO2 (R04323, EC 4.1.1.45). Catalysed by aminocarboxymuconate-semialdehyde decarboxylase: ACMSD (119065256).
7) 2-Aminomuconate semialdehyde <=> 2-Aminomuconate. 2-Aminomuconate semialdehyde + NAD+ + H2O <=> 2-Aminomuconate + H+ + NADH (R03889, EC 1.2.1.32). Catalysed by aminomuconate-semialdehyde dehydrogenase: ALDH8A1 (119062158).

## C5 isoprenoid biosynthesis, mevalonate pathway (module M00095, complete in this genome)
1) Acetyl-CoA <=> Acetoacetyl-CoA. Reaction R00238 (ACAT2, ACAT1, ACAA2, HADHB, ACAA1), as in step 28 of module M00087.
2) Acetoacetyl-CoA + Acetyl-CoA <=> (S)-3-Hydroxy-3-methylglutaryl-CoA. (S)-3-Hydroxy-3-methylglutaryl-CoA + CoA <=> Acetyl-CoA + H2O + Acetoacetyl-CoA (R01978, EC 2.3.3.10). Catalysed by hydroxymethylglutaryl-CoA synthase: HMGCS2 (119041742), HMGCS1 (119063270).
3) (S)-3-Hydroxy-3-methylglutaryl-CoA <=> (R)-Mevalonate. (R)-Mevalonate + CoA + 2 NADP+ <=> (S)-3-Hydroxy-3-methylglutaryl-CoA + 2 NADPH + 2 H+ (R02082, EC 1.1.1.34). Catalysed by hydroxymethylglutaryl-CoA reductase (NADPH): HMGCR (119062428).
4) (R)-Mevalonate <=> (R)-5-Phosphomevalonate. ATP + (R)-Mevalonate <=> ADP + (R)-5-Phosphomevalonate (R02245, EC 2.7.1.36). Catalysed by mevalonate kinase: MVK (119057407).
5) (R)-5-Phosphomevalonate <=> (R)-5-Diphosphomevalonate. ATP + (R)-5-Phosphomevalonate <=> ADP + (R)-5-Diphosphomevalonate (R03245, EC 2.7.4.2). Catalysed by phosphomevalonate kinase: PMVK (119061800).
6) (R)-5-Diphosphomevalonate <=> Isopentenyl diphosphate. ATP + (R)-5-Diphosphomevalonate <=> ADP + Orthophosphate + Isopentenyl diphosphate + CO2 (R01121, EC 4.1.1.33). Catalysed by diphosphomevalonate decarboxylase: MVD (119047040).
7) Isopentenyl diphosphate <=> Dimethylallyl diphosphate (R01123, EC 5.3.3.2). Catalysed by isopentenyl-diphosphate Delta-isomerase: IDI1 (119057607).

## Steroid hormone biosynthesis, cholesterol => pregnenolone => progesterone (module M00107, complete in this genome)
1) Cholesterol <=> 20alpha-Hydroxycholesterol. Cholesterol + Oxygen + 2 H+ + 2 Reduced adrenal ferredoxin <=> 20alpha-Hydroxycholesterol + H2O + 2 Oxidized adrenal ferredoxin (R01454, EC 1.14.15.6). Catalysed by cholesterol monooxygenase (side-chain-cleaving): 119041324.
2) 20alpha-Hydroxycholesterol <=> 20alpha,22beta-Dihydroxycholesterol. 20alpha-Hydroxycholesterol + Oxygen + 2 Reduced adrenal ferredoxin + 2 H+ <=> 20alpha,22beta-Dihydroxycholesterol + H2O + 2 Oxidized adrenal ferredoxin (R04854, EC 1.14.15.6). Catalysed by cholesterol monooxygenase (side-chain-cleaving): 119041324.
3) From the substrate of step 1: Cholesterol <=> 22(R)-Hydroxycholesterol. Cholesterol + Oxygen + 2 Reduced adrenal ferredoxin + 2 H+ <=> 22(R)-Hydroxycholesterol + H2O + 2 Oxidized adrenal ferredoxin (R02723, EC 1.14.15.6). Catalysed by cholesterol monooxygenase (side-chain-cleaving): 119041324.
4) 22(R)-Hydroxycholesterol <=> 20alpha,22beta-Dihydroxycholesterol. 22(R)-Hydroxycholesterol + Oxygen + 2 Reduced adrenal ferredoxin + 2 H+ <=> 20alpha,22beta-Dihydroxycholesterol + H2O + 2 Oxidized adrenal ferredoxin (R04855, EC 1.14.15.6). Catalysed by cholesterol monooxygenase (side-chain-cleaving): 119041324.
5) 20alpha,22beta-Dihydroxycholesterol <=> Pregnenolone. 20alpha,22beta-Dihydroxycholesterol + Oxygen + 2 Reduced adrenal ferredoxin + 2 H+ <=> 4-Methylpentanal + Pregnenolone + 2 H2O + 2 Oxidized adrenal ferredoxin (R03933, EC 1.14.15.6). Catalysed by cholesterol monooxygenase (side-chain-cleaving): 119041324.
6) Pregnenolone <=> Progesterone. Pregnenolone + NAD+ <=> Progesterone + NADH + H+ (R02216, EC 1.1.1.145, 5.3.3.1). Catalysed by 3beta-hydroxy-Delta5-steroid dehydrogenase / steroid Delta-isomerase: 119041699.

## C19/C18-Steroid hormone biosynthesis, pregnenolone => androstenedione => estrone (module M00110, complete in this genome)
1) Pregnenolone <=> 17alpha-Hydroxypregnenolone. Pregnenolone + [Reduced NADPH---hemoprotein reductase] + Oxygen <=> 17alpha-Hydroxypregnenolone + [Oxidized NADPH---hemoprotein reductase] + H2O (R03783, EC 1.14.14.19). Catalysed by steroid 17alpha-monooxygenase / 17alpha-hydroxyprogesterone deacetylase: 119059642.
2) 17alpha-Hydroxypregnenolone <=> Dehydroepiandrosterone. 17alpha-Hydroxypregnenolone + [Reduced NADPH---hemoprotein reductase] + Oxygen <=> Dehydroepiandrosterone + Acetate + [Oxidized NADPH---hemoprotein reductase] + H2O (R08517, EC 1.14.14.32). Catalysed by steroid 17alpha-monooxygenase / 17alpha-hydroxyprogesterone deacetylase: 119059642.
3) Dehydroepiandrosterone <=> Androstenedione. Dehydroepiandrosterone + NAD+ <=> Androstenedione + NADH + H+ (R01837, EC 1.1.1.145, 5.3.3.1). Catalysed by 3beta-hydroxy-Delta5-steroid dehydrogenase / steroid Delta-isomerase: 119041699.
4) Androstenedione <=> 19-Hydroxyandrost-4-ene-3,17-dione. Androstenedione + [Reduced NADPH---hemoprotein reductase] + Oxygen <=> 19-Hydroxyandrost-4-ene-3,17-dione + [Oxidized NADPH---hemoprotein reductase] + H2O (R01840, EC 1.14.14.14). Catalysed by aromatase: 119047586.
5) 19-Hydroxyandrost-4-ene-3,17-dione <=> 19-Oxoandrost-4-ene-3,17-dione. 19-Hydroxyandrost-4-ene-3,17-dione + [Reduced NADPH---hemoprotein reductase] + Oxygen <=> 19-Oxoandrost-4-ene-3,17-dione + [Oxidized NADPH---hemoprotein reductase] + 2 H2O (R04759, EC 1.14.14.14). Catalysed by aromatase: 119047586.
6) 19-Oxoandrost-4-ene-3,17-dione <=> Estrone. 19-Oxoandrost-4-ene-3,17-dione + Oxygen + [Reduced NADPH---hemoprotein reductase] <=> Estrone + Formate + [Oxidized NADPH---hemoprotein reductase] + H2O (R02351, EC 1.14.14.14). Catalysed by aromatase: 119047586.

## Pyrimidine degradation, uracil => beta-alanine, thymine => 3-aminoisobutanoate (module M00046, complete in this genome)
1) Uracil <=> 5,6-Dihydrouracil. 5,6-Dihydrouracil + NADP+ <=> Uracil + NADPH + H+ (R00978, EC 1.3.1.2). Catalysed by dihydropyrimidine dehydrogenase (NADP+): DPYD (119054992).
2) 5,6-Dihydrouracil <=> 3-Ureidopropionate. 5,6-Dihydrouracil + H2O <=> 3-Ureidopropionate (R02269, EC 3.5.2.2). Catalysed by dihydropyrimidinase: DPYS (119040386).
3) 3-Ureidopropionate <=> beta-Alanine. 3-Ureidopropionate + H2O <=> beta-Alanine + CO2 + Ammonia (R00905, EC 3.5.1.6). Catalysed by beta-ureidopropionase: UPB1 (119059164).
4) New starting compound: Thymine <=> (R)-5,6-Dihydrothymine. (R)-5,6-Dihydrothymine + NADP+ <=> Thymine + NADPH + H+ (R01415, EC 1.3.1.2). Catalysed by dihydropyrimidine dehydrogenase (NADP+): DPYD.
5) (R)-5,6-Dihydrothymine <=> (R)-3-Ureidoisobutyrate. (R)-5,6-Dihydrothymine + H2O <=> (R)-3-Ureidoisobutyrate (R03055, EC 3.5.2.2). Catalysed by dihydropyrimidinase: DPYS.
6) (R)-3-Ureidoisobutyrate <=> (R)-3-Amino-2-methylpropanoate. (R)-3-Ureidoisobutyrate + H2O <=> (R)-3-Amino-2-methylpropanoate + CO2 + Ammonia (R04666, EC 3.5.1.6). Catalysed by beta-ureidopropionase: UPB1.

## De novo pyrimidine biosynthesis, glutamine (+ PRPP) => UMP (module M00051, complete in this genome)
1) L-Glutamine <=> Carbamoyl phosphate. 2 ATP + L-Glutamine + HCO3- + H2O <=> 2 ADP + Orthophosphate + L-Glutamate + Carbamoyl phosphate (R00575, EC 6.3.5.5). Catalysed by carbamoyl-phosphate synthase / aspartate carbamoyltransferase / dihydroorotase: CAD (119050384).
2) Carbamoyl phosphate <=> N-Carbamoyl-L-aspartate. Carbamoyl phosphate + L-Aspartate <=> Orthophosphate + N-Carbamoyl-L-aspartate (R01397, EC 2.1.3.2). Catalysed by carbamoyl-phosphate synthase / aspartate carbamoyltransferase / dihydroorotase: CAD.
3) N-Carbamoyl-L-aspartate <=> (S)-Dihydroorotate. (S)-Dihydroorotate + H2O <=> N-Carbamoyl-L-aspartate (R01993, EC 3.5.2.3). Catalysed by carbamoyl-phosphate synthase / aspartate carbamoyltransferase / dihydroorotase: CAD.
4) (S)-Dihydroorotate <=> Orotate. (S)-Dihydroorotate + Quinone <=> Orotate + Hydroquinone (R01868, EC 1.3.5.2). Catalysed by dihydroorotate dehydrogenase: DHODH (119062898).
5) Orotate + 5-Phospho-alpha-D-ribose 1-diphosphate <=> Orotidine 5'-phosphate. Orotidine 5'-phosphate + Diphosphate <=> Orotate + 5-Phospho-alpha-D-ribose 1-diphosphate (R01870, EC 2.4.2.10). Catalysed by uridine monophosphate synthetase: UMPS (119039410).
6) Orotidine 5'-phosphate <=> UMP. Orotidine 5'-phosphate <=> UMP + CO2 (R00965, EC 4.1.1.23). Catalysed by orotidine-5'-phosphate decarboxylase: 119037049; uridine monophosphate synthetase: UMPS.

## Tetrahydrobiopterin biosynthesis, GTP => BH4 (module M00842, complete in this genome)
1) GTP <=> Formamidopyrimidine nucleoside triphosphate. GTP + H2O <=> Formamidopyrimidine nucleoside triphosphate (R00428, EC 3.5.4.16). Catalysed by GTP cyclohydrolase IA: GCH1 (119056976).
2) Formamidopyrimidine nucleoside triphosphate <=> 2,5-Diaminopyrimidine nucleoside triphosphate. Formamidopyrimidine nucleoside triphosphate + H2O <=> 2,5-Diaminopyrimidine nucleoside triphosphate + Formate (R05046, EC 3.5.4.16). Catalysed by GTP cyclohydrolase IA: GCH1.
3) 2,5-Diaminopyrimidine nucleoside triphosphate <=> 2,5-Diamino-6-(5'-triphosphoryl-3',4'-trihydroxy-2'-oxopentyl)-amino-4-oxopyrimidine (R05048, EC 3.5.4.16). Catalysed by GTP cyclohydrolase IA: GCH1.
4) 2,5-Diamino-6-(5'-triphosphoryl-3',4'-trihydroxy-2'-oxopentyl)-amino-4-oxopyrimidine <=> 7,8-Dihydroneopterin 3'-triphosphate. 7,8-Dihydroneopterin 3'-triphosphate + H2O <=> 2,5-Diamino-6-(5'-triphosphoryl-3',4'-trihydroxy-2'-oxopentyl)-amino-4-oxopyrimidine (R04639, EC 3.5.4.16). Catalysed by GTP cyclohydrolase IA: GCH1.
5) 7,8-Dihydroneopterin 3'-triphosphate <=> 6-Pyruvoyltetrahydropterin. 7,8-Dihydroneopterin 3'-triphosphate <=> 6-Pyruvoyltetrahydropterin + Triphosphate (R04286, EC 4.2.3.12). Catalysed by 6-pyruvoyltetrahydropterin/6-carboxytetrahydropterin synthase: PTS (119056529).
6) 6-Pyruvoyltetrahydropterin <=> Tetrahydrobiopterin. Tetrahydrobiopterin + 2 NADP+ <=> 6-Pyruvoyltetrahydropterin + 2 NADPH + 2 H+ (R08208, EC 1.1.1.153). Catalysed by sepiapterin reductase: SPR (119035083).

## Pyrimidine deoxyribonucleotide biosynthesis, UDP => dTTP (module M00938, complete in this genome)
1) UDP <=> dUDP. Reaction R02018 (RRM1, RRM2B, RRM2), as in step 7 of module M00053.
2) dUDP <=> dUTP. Reaction R02331 (119034522, 119034523, NME6, NME1, 119037437, NME3, NME4, 119063952, NME7, AK9), as in step 8 of module M00053.
3) dUTP <=> dUMP. dUTP + H2O <=> dUMP + Diphosphate (R02100, EC 3.6.1.23). Catalysed by dUTP diphosphatase: 119041683, DUT (119057615).
4) dUMP <=> dTMP. dUMP + 5,10-Methylenetetrahydrofolate <=> Dihydrofolate + dTMP (R02101, EC 2.1.1.45). Catalysed by thymidylate synthase: TYMS (119057682), 119057691.
5) dTMP <=> dTDP. ATP + dTMP <=> ADP + dTDP (R02094, EC 2.7.4.9). Catalysed by dTMP kinase: DTYMK (119061036).
6) dTDP <=> dTTP. ATP + dTDP <=> ADP + dTTP (R02093, EC 2.7.4.6). Catalysed by nucleoside-diphosphate kinase: 119034522, 119034523, NME6, NME1, 119037437, NME3, NME4, 119063952, NME7; adenylate/nucleoside-diphosphate kinase: AK9.

## CMP-Neu5Ac/Neu5Gc biosynthesis, animals, UDP-GlcNAc => CMP-Neu5Ac => CMP-Neu5Gc (module M00955, complete in this genome)
1) UDP-N-acetyl-alpha-D-glucosamine <=> N-Acetyl-D-mannosamine. UDP-N-acetyl-alpha-D-glucosamine + H2O <=> N-Acetyl-D-mannosamine + UDP (R00414, EC 3.2.1.183). Catalysed by bifunctional UDP-N-acetylglucosamine 2-epimerase / N-acetylmannosamine kinase: GNE (119048758).
2) N-Acetyl-D-mannosamine <=> N-Acetyl-D-mannosamine 6-phosphate. ATP + N-Acetyl-D-mannosamine <=> ADP + N-Acetyl-D-mannosamine 6-phosphate (R02705, EC 2.7.1.60). Catalysed by bifunctional UDP-N-acetylglucosamine 2-epimerase / N-acetylmannosamine kinase: GNE.
3) N-Acetyl-D-mannosamine 6-phosphate <=> N-Acetylneuraminate 9-phosphate. N-Acetylneuraminate 9-phosphate + Orthophosphate <=> N-Acetyl-D-mannosamine 6-phosphate + Phosphoenolpyruvate + H2O (R04435, EC 2.5.1.56, 2.5.1.57). Catalysed by sialic acid synthase: NANS (119045927).
4) N-Acetylneuraminate 9-phosphate <=> N-Acetylneuraminate. N-Acetylneuraminate 9-phosphate + H2O <=> N-Acetylneuraminate + Orthophosphate (R01805, EC 3.1.3.29). Catalysed by N-acylneuraminate-9-phosphatase: NANP (119056776).
5) N-Acetylneuraminate <=> CMP-N-acetylneuraminate. CTP + N-Acetylneuraminate <=> Diphosphate + CMP-N-acetylneuraminate (R01117, EC 2.7.7.43). Catalysed by N-acylneuraminate/3-deoxy-D-glycero-D-galacto-nononate cytidylyltransferase: CMAS (119048977).
6) CMP-N-acetylneuraminate <=> CMP-N-glycoloylneuraminate. CMP-N-acetylneuraminate + 2 Ferrocytochrome b5 + Oxygen + 2 H+ <=> CMP-N-glycoloylneuraminate + 2 Ferricytochrome b5 + H2O (R01115, EC 1.14.18.2). Catalysed by CMP-N-acetylneuraminate monooxygenase: 119054965.

## C19-Steroid hormone biosynthesis, pregnenolone => testosterone => dihydrotestosterone (module M00976, complete in this genome)
1) Pregnenolone <=> 17alpha-Hydroxypregnenolone. Reaction R03783 (119059642), as in step 1 of module M00110.
2) 17alpha-Hydroxypregnenolone <=> Dehydroepiandrosterone. Reaction R08517 (119059642), as in step 2 of module M00110.
3) Dehydroepiandrosterone <=> Androstenedione. Reaction R01837 (119041699), as in step 3 of module M00110.
